# Cardiolipin Biosynthesis CL(18:1(11Z)/18:2(9Z,12Z)/18:2(9Z,12Z)/18:3(9Z,12Z,15Z)) (SMP0099595, PW100618)

Organism: Drosophila melanogaster
Category: Metabolic

## Reactions
1. NADH + Dihydroxyacetone phosphate + Hydrogen Ion => NAD + Glycerol 3-phosphate; catalyst: Glycerol-3-phosphate dehydrogenase [NAD(+)], cytoplasmic (Gpdh)
2. Glycerol 3-phosphate + cis-Vaccenoyl-CoA => Coenzyme A + LPA(18:1(11Z)/0:0); catalyst: BcDNA.GH07066 (mino)
3. Linoleoyl-CoA + LPA(18:1(11Z)/0:0) => Coenzyme A + PA(18:1(11Z)/18:2(9Z,12Z)); catalyst: 1-acyl-sn-glycerol-3-phosphate acyltransferase (Agpat1)
4. Transport: PA(18:1(11Z)/18:2(9Z,12Z)) [Mitochondrial Outer Membrane] => PA(18:1(11Z)/18:2(9Z,12Z)) [Mitochondrial Inner Membrane]
5. PA(18:1(11Z)/18:2(9Z,12Z)) + Cytidine triphosphate => CDP-DG(18:1(11Z)/18:2(9Z,12Z)) + Pyrophosphate; catalyst: Phosphatidate cytidylyltransferase (CdsA-RA); EC 2.7.7.41
6. CDP-DG(18:1(11Z)/18:2(9Z,12Z)) + Glycerol 3-phosphate => Cytidine monophosphate + PGP(18:1(11Z)/18:2(9Z,12Z)); catalyst: CDP-diacylglycerol--glycerol-3-phosphate 3-phosphatidyltransferase (PL D); EC 2.7.8.5
7. PGP(18:1(11Z)/18:2(9Z,12Z)) + Water => PG(18:1(11Z)/18:2(9Z,12Z)) + Phosphate; catalyst: Phosphatidylglycerophosphatase and protein-tyrosine phosphatase 1 (PTPMT1)
8. CDP-DG(18:2(9Z,12Z)/18:3(9Z,12Z,15Z)) + PG(18:1(11Z)/18:2(9Z,12Z)) => Cytidine monophosphate + CL(18:1(11Z)/18:2(9Z,12Z)/18:2(9Z,12Z)/18:3(9Z,12Z,15Z)); catalyst: Probable cardiolipin synthase (CMP-forming) (CLS)

## Linked pathways
Glycolysis via Dihydroxyacetone phosphate

## Proteins
Phosphatidate cytidylyltransferase (CdsA-RA, B6IDT4); BcDNA.GH07066 (mino, Q9Y137); 1-acyl-sn-glycerol-3-phosphate acyltransferase (Agpat1, Q9VYJ4); Glycerol-3-phosphate dehydrogenase [NAD(+)], cytoplasmic (Gpdh, Q9VML0); CDP-diacylglycerol--glycerol-3-phosphate 3-phosphatidyltransferase (PL D, Q9VE36); Phosphatidylglycerophosphatase and protein-tyrosine phosphatase 1 (PTPMT1, Q9VCI6); Probable cardiolipin synthase (CMP-forming) (CLS, Q9VBN4)

## Metabolites
CDP-DG(18:1(11Z)/18:2(9Z,12Z)); CDP-DG(18:2(9Z,12Z)/18:3(9Z,12Z,15Z)); CL(18:1(11Z)/18:2(9Z,12Z)/18:2(9Z,12Z)/18:3(9Z,12Z,15Z)); Coenzyme A; Cytidine monophosphate; Cytidine triphosphate; Dihydroxyacetone phosphate; Glycerol 3-phosphate; Hydrogen Ion; LPA(18:1(11Z)/0:0); Linoleoyl-CoA; NAD; NADH; PA(18:1(11Z)/18:2(9Z,12Z)); PG(18:1(11Z)/18:2(9Z,12Z)); PGP(18:1(11Z)/18:2(9Z,12Z)); Phosphate; Pyrophosphate; Water; cis-Vaccenoyl-CoA

## Summary
Cardiolipin (CL) is an important component of the inner mitochondrial membrane where it constitutes about 20% of the total lipid composition. It is essential for the optimal function of numerous enzymes that are involved in mitochondrial energy metabolism (Wikipedia). Cardiolipin biosynthesis occurs mainly in the mitochondria, but there also exists an alternative synthesis route for CDP-diacylglycerol that takes place in the endoplasmic reticulum. This second route may supplement this pathway. All membrane-localized enzymes are coloured dark green in the image. First, dihydroxyacetone phosphate (or glycerone phosphate) from glycolysis is used by the cytosolic enzyme glycerol-3-phosphate dehydrogenase [NAD(+)] to synthesize sn-glycerol 3-phosphate. Second, the mitochondrial outer membrane enzyme glycerol-3-phosphate acyltransferase esterifies an acyl-group to the sn-1 position of sn-glycerol 3-phosphate to form 1-acyl-sn-glycerol 3-phosphate (lysophosphatidic acid or LPA). Third, the enzyme 1-acyl-sn-glycerol-3-phosphate acyltransferase converts LPA into phosphatidic acid (PA or 1,2-diacyl-sn-glycerol 3-phosphate) by esterifying an acyl-group to the sn-2 position of the glycerol backbone. PA is then transferred to the inner mitochondrial membrane to continue cardiolipin synthesis. Fourth, magnesium-dependent phosphatidate cytidylyltransferase catalyzes the conversion of PA into CDP-diacylglycerol. Fifth, CDP-diacylglycerol--glycerol-3-phosphate 3-phosphatidyltransferase synthesizes phosphatidylglycerophosphate (PGP). Sixth, phosphatidylglycerophosphatase and protein-tyrosine phosphatase dephosphorylates PGP to form phosphatidylglycerol (PG). Last, cardiolipin synthase catalyzes the synthesis of cardiolipin by transferring a phosphatidyl group from a second CDP-diacylglycerol to PG. It requires a divalent metal cation cofactor.